# beta-Lactam resistance - Prochlorococcus sp. MIT 0801
KEGG pathway prm01501
Organism: Prochlorococcus sp. MIT 0801 (Prokaryotes > Bacteria > Cyanobacteriota > Prochlorococcus)
Projected from a reference pathway through KEGG orthologs, so not all of it need apply to this organism.
Class: Human Diseases > Drug resistance: antimicrobial

[Interactions and regulation (reference wiring, genes placed by orthology)]
* EW15_1593 [penP] inhibits beta-Lactam antibiotics.
* beta-Lactam antibiotics inhibits EW15_0057 [mrdA] and EW15_0616 [ftsI].

[Genes]
* EW15_1593: Beta-lactamase [K17836; EC 3.5.2.6]
* EW15_0057: Cell division protein FtsI (Peptidoglycan synthetase) [K05515; EC 3.4.16.4]
* EW15_0616: Cell division protein FtsI (Peptidoglycan synthetase) [K03587; EC 3.4.16.4]
